One subsystem of 1122925.3 (emmamglass/ProbioticsAndWomensHealth), a genome-scale metabolic model of Paenibacillus sanguinis 2301083 = DSM 16941: 33 reactions and 41 genes.
The model file names no subsystems; reactions are grouped by the subsystem or pathway that their identifiers have in BiGG, VMH, KEGG or MetaCyc, so a group may be only a fragment of its pathway.
Identifiers like plut:EI981_11075 are KEGG genes, often of other species, which seem to stand in for this genome's matching genes.

1. L-Cystine L-Cysteine-Lyase (Deaminating), EC 4.4.1.1, 4.4.1.8
   L-Cystine + H2O ⇌ Thiocysteine + NH3 + Pyruvate  (cytosol)
   Genes: plut:EI981_11075 or plut:EI981_20940 or pbj:VN24_11350 or pyg:AWM70_07950 or mpg:Theba_2503 or tta:Theth_1508

2. 3-Mercaptopyruvate:cyanide sulfurtransferase, EC 2.8.1.2
   Sulfite + Mercaptopyruvate ⇌ Pyruvate + H2S2O3  (cytosol)
   Genes: pbv:AR543_18485

3. Serine Acetyltransferase, EC 2.3.1.30
   Acetyl-CoA + L-Serine ⇌ CoA + O-Acetyl-L-serine  (cytosol)
   Genes: mem:Memar_0453 or plut:EI981_25615

4. Cysteine Synthase, EC 2.5.1.47, 2.5.1.65
   H2S + O-Acetyl-L-serine → Acetate + L-Cysteine  (cytosol)
   Genes: plut:EI981_00335 or paea:R70723_13015

5. L-Cysteine Hydrogen-Sulfide-Lyase (Deaminating; Pyruvate-Forming), EC 4.1.99.1, 4.4.1.1, 4.4.1.28
   L-Cysteine + H2O → Pyruvate + H2S + NH3 + H+  (cytosol)
   Genes: plut:EI981_11075 or plut:EI981_20940 or pbj:VN24_11350 or pyg:AWM70_07950 or mpg:Theba_2503 or tta:Theth_1508

6. O-Acetyl-L-Homoserine:Hydrogen Sulfide S-(3-Amino-3-Carboxypropyl)Transferase, EC 2.5.1.49, 4.2.99.10
   H2S + O-Acetyl-L-homoserine → Acetate + Homocysteine  (cytosol)
   Genes: plen:EIM92_08005

7. 5-Methyltetrahydropteroyltriglutamate---Homocysteine S-Methyltransferase, EC 2.1.1.14
   Homocysteine + 5-Methyltetrahydropteroyltri-L-glutamate → L-Methionine + Tetrahydropteroyltri-L-glutamate  (cytosol)
   Genes: pmar:B0X71_17660 or pyg:AWM70_01535 or plen:EIM92_03595

8. 2-keto-4-methylthiobutyrate transamination, EC 2.6.1.5, 2.6.1.57
   4-methylthio 2-oxobutyrate + L-Glutamate ⇌ 2-Oxoglutarate + L-Methionine  (cytosol)
   Genes: mdv:C5Q96_00430

9. L-Cysteate:2-oxoglutarate aminotransferase, EC 2.6.1.1
   L-Cysteate + 2-Oxoglutarate ⇌ 3-Sulfopyruvate + L-Glutamate  (cytosol)
   Genes: tphg:FUT81_09625

10. 3-Sulfino-L-Alanine:2-Oxoglutarate Aminotransferase, EC 2.6.1.1
   3-Sulfinoalanine + 2-Oxoglutarate ⇌ 3-Sulfinopyruvate + L-Glutamate  (cytosol)
   Genes: tphg:FUT81_09625

11. CGT, EC 2.6.1.1, 2.6.1.3
   Mercaptopyruvate + L-Glutamate ⇌ 2-Oxoglutarate + L-Cysteine  (cytosol)
   Genes: tphg:FUT81_09625

12. O-Acetyl-L-Homoserine Succinate-Lyase (Adding Cysteine), EC 2.5.1.48
   O-Acetyl-L-homoserine + L-Cysteine → Acetate + H+ + Cystathionine  (cytosol)
   Genes: plen:EIM92_20130

13. O-Succinylhomoserine (Thiol)-Lyase, EC 2.5.1.48, 4.2.99.9
   L-Cysteine + O-Succinyl-L-homoserine → Succinate + H+ + (2R)-2-azaniumyl-4-{[(2R)-2-azaniumyl-2-carboxylatoethyl]sulfanyl}butanoate  (cytosol)
   Genes: plen:EIM92_20130

14. Beta-cystathionase, EC 4.4.1.8
   (2R)-2-azaniumyl-4-{[(2R)-2-azaniumyl-2-carboxylatoethyl]sulfanyl}butanoate + H2O → NH3 + Pyruvate + Homocysteine  (cytosol)
   Genes: plut:EI981_11075 or plut:EI981_20940 or pbj:VN24_11350 or pyg:AWM70_07950 or mpg:Theba_2503 or tta:Theth_1508

15. 5-Methyltetrahydrofolate:L-homocysteine S-methyltransferase, EC 2.1.1.13
   5-Methyltetrahydrofolate + Homocysteine ⇌ L-Methionine + Tetrahydrofolate  (cytosol)
   Genes: daa:AKL17_2636 or plut:EI981_11275

16. Methionine Adenosyltransferase, EC 2.5.1.6
   H2O + ATP + L-Methionine → Phosphate + PPi + S-Adenosyl-L-methionine + H+  (cytosol)
   Genes: pyg:AWM70_17235

17. DNA (cytosine-5-)-methyltransferase, EC 2.1.1.37
   S-Adenosyl-L-methionine + DNA cytosine ⇌ S-Adenosyl-homocysteine + DNA 5-methylcytosine + H+  (cytosol)
   Genes: ank:AnaeK_3948 or echg:FY206_05140 or calt:Cal6303_3413 or rus:RBI_I01504

18. ADENOSYLHOMOCYSTEINASE-RXN, EC 3.3.1.1
   H2O + S-Adenosyl-homocysteine ⇌ Homocysteine + Adenosine  (cytosol)
   Genes: plen:EIM92_12535

19. S-Adenosyl-L-homocysteine homocysteinylribohydrolase, EC 3.2.2.9
   H2O + S-Adenosyl-homocysteine ⇌ S-Ribosylhomocysteine + Adenine  (cytosol)
   Genes: plut:EI981_09130

20. S-Methyl-5'-Thioadenosine:Phosphate S-Methyl-5-Thio-Alpha-D-Ribosyl-Transferase, EC 2.4.2.28
   methylthioribose-1-phosphate + Adenine → 5-Methylthioadenosine + Phosphate  (cytosol)
   Genes: thep:DYI95_005460 or thef:E1B22_09150

21. Putrescine Aminopropyltransferase, EC 2.5.1.16
   S-Adenosylmethioninamine + Putrescine ⇌ Spermidine + H+ + 5-Methylthioadenosine  (cytosol)
   Genes: nda:Ndas_5174 or pxl:BS614_13810

22. S-Adenosylmethioninamine:Spermidine 3-Aminopropyltransferase, EC 2.5.1.16, 2.5.1.22
   Spermine + H+ + 5-Methylthioadenosine ⇌ Spermidine + S-Adenosylmethioninamine  (cytosol)
   Genes: nda:Ndas_5174 or pxl:BS614_13810

23. 5'-methylthioadenosine nucleosidase, EC 3.2.2.16, 3.2.2.9
   H2O + 5-Methylthioadenosine ⇌ 5-Methylthio-D-ribose + Adenine  (cytosol)
   Genes: plut:EI981_09130

24. Adenosylmethionine Decarboxylase, EC 4.1.1.50
   S-Adenosyl-L-methionine + H+ → CO2 + S-Adenosylmethioninamine  (cytosol)
   Genes: plut:EI981_23180

25. L-Methionine methanethiol-lyase (deaminating), EC 4.4.1.11
   H2O + L-Methionine → MTTL + NH3 + 2-Oxobutyrate  (cytosol)
   Genes: ppun:PP4_08180

26. L-methionine:oxidized-thioredoxin S-oxidoreductase, EC 1.8.4.13, 1.8.4.14
   H2O + L-Methionine + trdox ⇌ L-Methionine S-oxide + trdrd  (cytosol)
   Genes: plut:EI981_03545

27. L-Serine hydro-lyase (deaminating), EC 4.3.1.17
   L-Serine ⇌ Dehydroalanine + H2O  (cytosol)
   Genes: pxl:BS614_06000 or pchi:PC41400_23870

28. 3-Mercaptolactate:NAD+ oxidoreductase, EC 1.1.1.27
   3-Mercaptolactate + NAD ⇌ NADH + H+ + Mercaptopyruvate  (cytosol)
   Genes: ppol:X809_02055 or plen:EIM92_15730

29. Homoserine O-Succinyltransferase, EC 2.3.1.46
   Succinyl-CoA + L-Homoserine → CoA + O-Succinyl-L-homoserine  (cytosol)
   Genes: plen:EIM92_20135

30. METBALT-RXN, EC 2.5.1.48, 4.3.1.-
   O-Succinyl-L-homoserine + H2O → NH3 + Succinate + H+ + 2-Oxobutyrate  (cytosol)
   Genes: plen:EIM92_20130

31. Acetyl-CoA:L-homoserine O-acetyltransferase, EC 2.3.1.31
   Acetyl-CoA + L-Homoserine → CoA + O-Acetyl-L-homoserine  (cytosol)
   Genes: plen:EIM92_20135

32. 5-Methylthio-5-deoxy-D-ribose-1-phosphate ketol-isomerase, EC 5.3.1.23
   methylthioribose-1-phosphate ⇌ methylthioribulose-1-phosphate  (cytosol)
   Genes: aae:aq_2114

33. S-Methyl-5-thio-D-ribulose-1-phosphate hydro-lyase, EC 4.2.1.109
   methylthioribulose-1-phosphate → 2,3-diketo5-methylthio-1-phosphopentane + H2O  (cytosol)
   Genes: plen:EIM92_14615

Genes: pmar:B0X71_17660, pyg:AWM70_01535, plen:EIM92_03595, mdv:C5Q96_00430, plut:EI981_11075, plut:EI981_20940, pbj:VN24_11350, pyg:AWM70_07950, mpg:Theba_2503, tta:Theth_1508, thep:DYI95_005460, thef:E1B22_09150, ank:AnaeK_3948, echg:FY206_05140, calt:Cal6303_3413, rus:RBI_I01504, daa:AKL17_2636, plut:EI981_11275, plut:EI981_00335, paea:R70723_13015, tphg:FUT81_09625, pyg:AWM70_17235, mem:Memar_0453, plut:EI981_25615, pbv:AR543_18485, pxl:BS614_06000, pchi:PC41400_23870, nda:Ndas_5174, pxl:BS614_13810, ppol:X809_02055, plen:EIM92_15730, plen:EIM92_12535, plen:EIM92_20130, plen:EIM92_14615, plut:EI981_09130, ppun:PP4_08180, plen:EIM92_08005, plen:EIM92_20135, plut:EI981_23180, aae:aq_2114, plut:EI981_03545

Subsystem: Cysteine and methionine metabolism